One subsystem of 6D02 (sirno/niche_expansion_data), a genome-scale metabolic model of an organism or community that the file does not name: 3 reactions and 2 genes.
The model file names no subsystems; reactions are grouped by the subsystem or pathway that their identifiers have in BiGG, VMH, KEGG or MetaCyc, so a group may be only a fragment of its pathway.

reaction | equation | compartment | EC | gene rule | PMID
Acetyl-CoA synthase (propionate) | ATP + CoA + Propionate (n-C3:0) -> AMP + Propanoyl-CoA + Diphosphate | cytosol | 6.2.1.17 | SEED_fig_226_8_peg_2217 | -
Propionyl-CoA carboxylase | ATP + Bicarbonate + Propanoyl-CoA -> ADP + H+ + (S)-Methylmalonyl-CoA + Phosphate | cytosol | 6.4.1.3 | - | -
(S)-Methylmalonate semialdehyde:NAD+ oxidoreductase (CoA-propanoylating) | CoA + NAD+ + (S)-Methylmalonate semialdehyde -> CO2 + NADH + Propanoyl-CoA | cytosol | 1.2.1.27 | SEED_fig_226_8_peg_3446 | -

Genes: SEED_fig_226_8_peg_2217, SEED_fig_226_8_peg_3446

Subsystem: Propanoate metabolism